A KEGG organism pathway
Organism: Arenibacter algicola (Prokaryotes > Bacteria > Bacteroidota > Arenibacter) (part 1 of 8)
The steps and any description are KEGG's general ones. This genome's genes are matched to them by orthology.

Reaction sequence 1:
Step 1: Acetyl-[acyl-carrier protein] + Malonyl-[acyl-carrier protein] <=> Acetoacetyl-[acp]. Acetyl-[acyl-carrier protein] + Malonyl-[acyl-carrier protein] <=> Acetoacetyl-[acp] + CO2 + Acyl-carrier protein (R04355, EC 2.3.1.179, 2.3.1.41). Catalysed by 3-oxoacyl-[acyl-carrier-protein] synthase I: AREALGSMS7_02725, AREALGSMS7_02737, AREALGSMS7_04446; 3-oxoacyl-[acyl-carrier-protein] synthase II: AREALGSMS7_01067, AREALGSMS7_02722, AREALGSMS7_02753.
Step 2: Acetoacetyl-[acp] <=> (3R)-3-Hydroxybutanoyl-[acyl-carrier protein]. (3R)-3-Hydroxybutanoyl-[acyl-carrier protein] + NADP+ <=> Acetoacetyl-[acp] + NADPH + H+ (R04533, EC 1.1.1.100). Catalysed by 3-oxoacyl-[acyl-carrier protein] reductase: AREALGSMS7_00391, AREALGSMS7_02738, linC (AREALGSMS7_02895), AREALGSMS7_02919, AREALGSMS7_04274.
Step 3: (3R)-3-Hydroxybutanoyl-[acyl-carrier protein] <=> But-2-enoyl-[acyl-carrier protein]. (3R)-3-Hydroxybutanoyl-[acyl-carrier protein] <=> But-2-enoyl-[acyl-carrier protein] + H2O (R04428, EC 4.2.1.59). Catalysed by 3-hydroxyacyl-[acyl-carrier-protein] dehydratase: AREALGSMS7_02716, fabZ (AREALGSMS7_04447); UDP-3-O-[3-hydroxymyristoyl] N-acetylglucosamine deacetylase / 3-hydroxyacyl-[acyl-carrier-protein] dehydratase: lpxC (AREALGSMS7_04269).
Step 4: But-2-enoyl-[acyl-carrier protein] <=> Butyryl-[acp]. Butyryl-[acp] + NAD+ <=> But-2-enoyl-[acyl-carrier protein] + NADH + H+ (R04429, EC 1.3.1.9). Catalysed by enoyl-[acyl-carrier protein] reductase I: fabI (AREALGSMS7_04648); enoyl-[acyl-carrier protein] reductase / trans-2-enoyl-CoA reductase (NAD+): fabV (AREALGSMS7_00271); enoyl-[acyl-carrier protein] reductase II: AREALGSMS7_02796. Alternatively: Butyryl-[acp] + NADP+ <=> But-2-enoyl-[acyl-carrier protein] + NADPH + H+ (R04430, EC 1.3.1.10). Catalysed by enoyl-[acyl-carrier protein] reductase I: fabI.
Step 5: Butyryl-[acp] + Malonyl-[acyl-carrier protein] <=> 3-Oxohexanoyl-[acp]. Butyryl-[acp] + Malonyl-[acyl-carrier protein] <=> 3-Oxohexanoyl-[acp] + CO2 + Acyl-carrier protein (R04952, EC 2.3.1.179, 2.3.1.41). Catalysed by 3-oxoacyl-[acyl-carrier-protein] synthase I: AREALGSMS7_02725, AREALGSMS7_02737, AREALGSMS7_04446; 3-oxoacyl-[acyl-carrier-protein] synthase II: AREALGSMS7_01067, AREALGSMS7_02722, AREALGSMS7_02753.
Step 6: 3-Oxohexanoyl-[acp] <=> (3R)-3-Hydroxyhexanoyl-[acyl-carrier protein]. (3R)-3-Hydroxyhexanoyl-[acyl-carrier protein] + NADP+ <=> 3-Oxohexanoyl-[acp] + NADPH + H+ (R04953, EC 1.1.1.100). Catalysed by 3-oxoacyl-[acyl-carrier protein] reductase: AREALGSMS7_00391, AREALGSMS7_02738, linC, AREALGSMS7_02919, AREALGSMS7_04274.
Step 7: (3R)-3-Hydroxyhexanoyl-[acyl-carrier protein] <=> trans-Hex-2-enoyl-[acp]. (3R)-3-Hydroxyhexanoyl-[acyl-carrier protein] <=> trans-Hex-2-enoyl-[acp] + H2O (R04954, EC 4.2.1.59). Catalysed by 3-hydroxyacyl-[acyl-carrier-protein] dehydratase: AREALGSMS7_02716, fabZ; UDP-3-O-[3-hydroxymyristoyl] N-acetylglucosamine deacetylase / 3-hydroxyacyl-[acyl-carrier-protein] dehydratase: lpxC.
Step 8: trans-Hex-2-enoyl-[acp] <=> Hexanoyl-[acp]. Hexanoyl-[acp] + NAD+ <=> trans-Hex-2-enoyl-[acp] + NADH + H+ (R04955, EC 1.3.1.9). Catalysed by enoyl-[acyl-carrier protein] reductase I: fabI; enoyl-[acyl-carrier protein] reductase / trans-2-enoyl-CoA reductase (NAD+): fabV; enoyl-[acyl-carrier protein] reductase II: AREALGSMS7_02796. Alternatively: Hexanoyl-[acp] + NADP+ <=> trans-Hex-2-enoyl-[acp] + NADPH + H+ (R04956, EC 1.3.1.10). Catalysed by enoyl-[acyl-carrier protein] reductase I: fabI.
Step 9: Hexanoyl-[acp] + Malonyl-[acyl-carrier protein] <=> 3-Oxooctanoyl-[acp]. Hexanoyl-[acp] + Malonyl-[acyl-carrier protein] <=> 3-Oxooctanoyl-[acp] + CO2 + Acyl-carrier protein (R04957, EC 2.3.1.179, 2.3.1.41). Catalysed by 3-oxoacyl-[acyl-carrier-protein] synthase I: AREALGSMS7_02725, AREALGSMS7_02737, AREALGSMS7_04446; 3-oxoacyl-[acyl-carrier-protein] synthase II: AREALGSMS7_01067, AREALGSMS7_02722, AREALGSMS7_02753.
Step 10: 3-Oxooctanoyl-[acp] <=> (3R)-3-Hydroxyoctanoyl-[acyl-carrier protein]. (3R)-3-Hydroxyoctanoyl-[acyl-carrier protein] + NADP+ <=> 3-Oxooctanoyl-[acp] + NADPH + H+ (R04536, EC 1.1.1.100). Catalysed by 3-oxoacyl-[acyl-carrier protein] reductase: AREALGSMS7_00391, AREALGSMS7_02738, linC, AREALGSMS7_02919, AREALGSMS7_04274.
Step 11: (3R)-3-Hydroxyoctanoyl-[acyl-carrier protein] <=> trans-Oct-2-enoyl-[acp]. (3R)-3-Hydroxyoctanoyl-[acyl-carrier protein] <=> trans-Oct-2-enoyl-[acp] + H2O (R04537, EC 4.2.1.59). Catalysed by 3-hydroxyacyl-[acyl-carrier-protein] dehydratase: AREALGSMS7_02716, fabZ; UDP-3-O-[3-hydroxymyristoyl] N-acetylglucosamine deacetylase / 3-hydroxyacyl-[acyl-carrier-protein] dehydratase: lpxC.
Step 12: trans-Oct-2-enoyl-[acp] <=> Octanoyl-[acp]. Octanoyl-[acp] + NAD+ <=> trans-Oct-2-enoyl-[acp] + NADH + H+ (R04958, EC 1.3.1.9). Catalysed by enoyl-[acyl-carrier protein] reductase I: fabI; enoyl-[acyl-carrier protein] reductase / trans-2-enoyl-CoA reductase (NAD+): fabV; enoyl-[acyl-carrier protein] reductase II: AREALGSMS7_02796. Alternatively: Octanoyl-[acp] + NADP+ <=> trans-Oct-2-enoyl-[acp] + NADPH + H+ (R04959, EC 1.3.1.10). Catalysed by enoyl-[acyl-carrier protein] reductase I: fabI.
Step 13: Octanoyl-[acp] + Malonyl-[acyl-carrier protein] <=> 3-Oxodecanoyl-[acp]. Octanoyl-[acp] + Malonyl-[acyl-carrier protein] <=> 3-Oxodecanoyl-[acp] + CO2 + Acyl-carrier protein (R04960, EC 2.3.1.179, 2.3.1.41). Catalysed by 3-oxoacyl-[acyl-carrier-protein] synthase I: AREALGSMS7_02725, AREALGSMS7_02737, AREALGSMS7_04446; 3-oxoacyl-[acyl-carrier-protein] synthase II: AREALGSMS7_01067, AREALGSMS7_02722, AREALGSMS7_02753.
Step 14: 3-Oxodecanoyl-[acp] <=> (3R)-3-Hydroxydecanoyl-[acyl-carrier protein]. (3R)-3-Hydroxydecanoyl-[acyl-carrier protein] + NADP+ <=> 3-Oxodecanoyl-[acp] + NADPH (R04534, EC 1.1.1.100). Catalysed by 3-oxoacyl-[acyl-carrier protein] reductase: AREALGSMS7_00391, AREALGSMS7_02738, linC, AREALGSMS7_02919, AREALGSMS7_04274.
Step 15: (3R)-3-Hydroxydecanoyl-[acyl-carrier protein] <=> trans-Dec-2-enoyl-[acp]. (3R)-3-Hydroxydecanoyl-[acyl-carrier protein] <=> trans-Dec-2-enoyl-[acp] + H2O (R04535, EC 4.2.1.59). Catalysed by 3-hydroxyacyl-[acyl-carrier-protein] dehydratase: AREALGSMS7_02716, fabZ; UDP-3-O-[3-hydroxymyristoyl] N-acetylglucosamine deacetylase / 3-hydroxyacyl-[acyl-carrier-protein] dehydratase: lpxC.
Step 16: trans-Dec-2-enoyl-[acp] <=> Decanoyl-[acp]. Decanoyl-[acp] + NAD+ <=> trans-Dec-2-enoyl-[acp] + NADH + H+ (R04961, EC 1.3.1.9). Catalysed by enoyl-[acyl-carrier protein] reductase I: fabI; enoyl-[acyl-carrier protein] reductase / trans-2-enoyl-CoA reductase (NAD+): fabV; enoyl-[acyl-carrier protein] reductase II: AREALGSMS7_02796. Alternatively: Decanoyl-[acp] + NADP+ <=> trans-Dec-2-enoyl-[acp] + NADPH + H+ (R04962, EC 1.3.1.10). Catalysed by enoyl-[acyl-carrier protein] reductase I: fabI.
Step 17: Decanoyl-[acp] + Malonyl-[acyl-carrier protein] <=> 3-Oxododecanoyl-[acp]. Decanoyl-[acp] + Malonyl-[acyl-carrier protein] <=> 3-Oxododecanoyl-[acp] + CO2 + Acyl-carrier protein (R04963, EC 2.3.1.179, 2.3.1.41). Catalysed by 3-oxoacyl-[acyl-carrier-protein] synthase I: AREALGSMS7_02725, AREALGSMS7_02737, AREALGSMS7_04446; 3-oxoacyl-[acyl-carrier-protein] synthase II: AREALGSMS7_01067, AREALGSMS7_02722, AREALGSMS7_02753.
Step 18: 3-Oxododecanoyl-[acp] <=> (3R)-3-Hydroxydodecanoyl-[acyl-carrier protein]. (3R)-3-Hydroxydodecanoyl-[acyl-carrier protein] + NADP+ <=> 3-Oxododecanoyl-[acp] + NADPH + H+ (R04964, EC 1.1.1.100). Catalysed by 3-oxoacyl-[acyl-carrier protein] reductase: AREALGSMS7_00391, AREALGSMS7_02738, linC, AREALGSMS7_02919, AREALGSMS7_04274.
Step 19: (3R)-3-Hydroxydodecanoyl-[acyl-carrier protein] <=> trans-Dodec-2-enoyl-[acp]. (3R)-3-Hydroxydodecanoyl-[acyl-carrier protein] <=> trans-Dodec-2-enoyl-[acp] + H2O (R04965, EC 4.2.1.59). Catalysed by 3-hydroxyacyl-[acyl-carrier-protein] dehydratase: AREALGSMS7_02716, fabZ; UDP-3-O-[3-hydroxymyristoyl] N-acetylglucosamine deacetylase / 3-hydroxyacyl-[acyl-carrier-protein] dehydratase: lpxC.
Step 20: trans-Dodec-2-enoyl-[acp] <=> Dodecanoyl-[acyl-carrier protein]. Dodecanoyl-[acyl-carrier protein] + NAD+ <=> trans-Dodec-2-enoyl-[acp] + NADH + H+ (R04724, EC 1.3.1.9). Catalysed by enoyl-[acyl-carrier protein] reductase I: fabI; enoyl-[acyl-carrier protein] reductase / trans-2-enoyl-CoA reductase (NAD+): fabV; enoyl-[acyl-carrier protein] reductase II: AREALGSMS7_02796. Alternatively: Dodecanoyl-[acyl-carrier protein] + NADP+ <=> trans-Dodec-2-enoyl-[acp] + NADPH + H+ (R04725, EC 1.3.1.10). Catalysed by enoyl-[acyl-carrier protein] reductase I: fabI.
Step 21: Dodecanoyl-[acyl-carrier protein] + Malonyl-[acyl-carrier protein] <=> 3-Oxotetradecanoyl-[acp]. Dodecanoyl-[acyl-carrier protein] + Malonyl-[acyl-carrier protein] <=> 3-Oxotetradecanoyl-[acp] + CO2 + Acyl-carrier protein (R04726, EC 2.3.1.179, 2.3.1.41). Catalysed by 3-oxoacyl-[acyl-carrier-protein] synthase I: AREALGSMS7_02725, AREALGSMS7_02737, AREALGSMS7_04446; 3-oxoacyl-[acyl-carrier-protein] synthase II: AREALGSMS7_01067, AREALGSMS7_02722, AREALGSMS7_02753.
Step 22: 3-Oxotetradecanoyl-[acp] <=> (3R)-3-Hydroxytetradecanoyl-[acyl-carrier protein]. (3R)-3-Hydroxytetradecanoyl-[acyl-carrier protein] + NADP+ <=> 3-Oxotetradecanoyl-[acp] + NADPH + H+ (R04566, EC 1.1.1.100). Catalysed by 3-oxoacyl-[acyl-carrier protein] reductase: AREALGSMS7_00391, AREALGSMS7_02738, linC, AREALGSMS7_02919, AREALGSMS7_04274.
Step 23: (3R)-3-Hydroxytetradecanoyl-[acyl-carrier protein] <=> trans-Tetradec-2-enoyl-[acp]. (3R)-3-Hydroxytetradecanoyl-[acyl-carrier protein] <=> trans-Tetradec-2-enoyl-[acp] + H2O (R04568, EC 4.2.1.59). Catalysed by 3-hydroxyacyl-[acyl-carrier-protein] dehydratase: AREALGSMS7_02716, fabZ; UDP-3-O-[3-hydroxymyristoyl] N-acetylglucosamine deacetylase / 3-hydroxyacyl-[acyl-carrier-protein] dehydratase: lpxC.
Step 24: trans-Tetradec-2-enoyl-[acp] <=> Tetradecanoyl-[acp]. Tetradecanoyl-[acp] + NAD+ <=> trans-Tetradec-2-enoyl-[acp] + NADH + H+ (R04966, EC 1.3.1.9). Catalysed by enoyl-[acyl-carrier protein] reductase I: fabI; enoyl-[acyl-carrier protein] reductase / trans-2-enoyl-CoA reductase (NAD+): fabV; enoyl-[acyl-carrier protein] reductase II: AREALGSMS7_02796. Alternatively: Tetradecanoyl-[acp] + NADP+ <=> trans-Tetradec-2-enoyl-[acp] + NADPH + H+ (R04967, EC 1.3.1.10). Catalysed by enoyl-[acyl-carrier protein] reductase I: fabI.
Step 25: Tetradecanoyl-[acp] + Malonyl-[acyl-carrier protein] <=> 3-Oxohexadecanoyl-[acp]. Tetradecanoyl-[acp] + Malonyl-[acyl-carrier protein] <=> 3-Oxohexadecanoyl-[acp] + CO2 + Acyl-carrier protein (R04968, EC 2.3.1.179, 2.3.1.41). Catalysed by 3-oxoacyl-[acyl-carrier-protein] synthase I: AREALGSMS7_02725, AREALGSMS7_02737, AREALGSMS7_04446; 3-oxoacyl-[acyl-carrier-protein] synthase II: AREALGSMS7_01067, AREALGSMS7_02722, AREALGSMS7_02753.
Step 26: 3-Oxohexadecanoyl-[acp] <=> (3R)-3-Hydroxypalmitoyl-[acyl-carrier protein]. (3R)-3-Hydroxypalmitoyl-[acyl-carrier protein] + NADP+ <=> 3-Oxohexadecanoyl-[acp] + NADPH + H+ (R04543, EC 1.1.1.100). Catalysed by 3-oxoacyl-[acyl-carrier protein] reductase: AREALGSMS7_00391, AREALGSMS7_02738, linC, AREALGSMS7_02919, AREALGSMS7_04274.
Step 27: (3R)-3-Hydroxypalmitoyl-[acyl-carrier protein] <=> trans-Hexadec-2-enoyl-[acp]. (3R)-3-Hydroxypalmitoyl-[acyl-carrier protein] <=> trans-Hexadec-2-enoyl-[acp] + H2O (R04544, EC 4.2.1.59). Catalysed by 3-hydroxyacyl-[acyl-carrier-protein] dehydratase: AREALGSMS7_02716, fabZ; UDP-3-O-[3-hydroxymyristoyl] N-acetylglucosamine deacetylase / 3-hydroxyacyl-[acyl-carrier-protein] dehydratase: lpxC.
Step 28: trans-Hexadec-2-enoyl-[acp] <=> Hexadecanoyl-[acp]. Hexadecanoyl-[acp] + NAD+ <=> trans-Hexadec-2-enoyl-[acp] + NADH + H+ (R04969, EC 1.3.1.9). Catalysed by enoyl-[acyl-carrier protein] reductase I: fabI; enoyl-[acyl-carrier protein] reductase / trans-2-enoyl-CoA reductase (NAD+): fabV; enoyl-[acyl-carrier protein] reductase II: AREALGSMS7_02796. Alternatively: Hexadecanoyl-[acp] + NADP+ <=> trans-Hexadec-2-enoyl-[acp] + NADPH + H+ (R04970, EC 1.3.1.10). Catalysed by enoyl-[acyl-carrier protein] reductase I: fabI.

Reaction sequence 2:
Step 1: beta-D-Glucose 6-phosphate <=> D-Glucono-1,5-lactone 6-phosphate. beta-D-Glucose 6-phosphate + NADP+ <=> D-Glucono-1,5-lactone 6-phosphate + NADPH + H+ (R02736, EC 1.1.1.363, 1.1.1.49). Catalysed by glucose-6-phosphate 1-dehydrogenase: zwf (AREALGSMS7_04749). Alternatively: beta-D-Glucose 6-phosphate + NAD+ <=> D-Glucono-1,5-lactone 6-phosphate + NADH + H+ (R10907, EC 1.1.1.363). Catalysed by glucose-6-phosphate 1-dehydrogenase: zwf.
Step 2: D-Glucono-1,5-lactone 6-phosphate <=> 6-Phospho-D-gluconate. D-Glucono-1,5-lactone 6-phosphate + H2O <=> 6-Phospho-D-gluconate (R02035, EC 3.1.1.31). Catalysed by 6-phosphogluconolactonase: AREALGSMS7_04748; 6-phosphogluconolactonase: AREALGSMS7_02019.
Step 3: 6-Phospho-D-gluconate <=> D-Ribulose 5-phosphate. 6-Phospho-D-gluconate + NADP+ <=> D-Ribulose 5-phosphate + CO2 + NADPH + H+ (R01528, EC 1.1.1.44). Catalysed by 6-phosphogluconate dehydrogenase: gndA (AREALGSMS7_04750). Alternatively: 6-Phospho-D-gluconate + NAD+ <=> D-Ribulose 5-phosphate + CO2 + NADH + H+ (R10221, EC 1.1.1.343). Catalysed by 6-phosphogluconate dehydrogenase: gndA.
Step 4: D-Ribulose 5-phosphate <=> D-Xylulose 5-phosphate (R01529, EC 5.1.3.1). Catalysed by ribulose-phosphate 3-epimerase: rpe (AREALGSMS7_02525).
Step 5: From the product of step 3: D-Ribulose 5-phosphate <=> D-Ribose 5-phosphate. D-Ribose 5-phosphate <=> D-Ribulose 5-phosphate (R01056, EC 5.3.1.6). Catalysed by ribose 5-phosphate isomerase A: rpiA (AREALGSMS7_04774); ribose 5-phosphate isomerase B: ywlF (AREALGSMS7_01375).
Step 6: D-Ribose 5-phosphate + D-Xylulose 5-phosphate <=> Sedoheptulose 7-phosphate + D-Glyceraldehyde 3-phosphate. Sedoheptulose 7-phosphate + D-Glyceraldehyde 3-phosphate <=> D-Ribose 5-phosphate + D-Xylulose 5-phosphate (R01641, EC 2.2.1.1). Catalysed by transketolase: tktB (AREALGSMS7_04918), AREALGSMS7_04919.
Step 7: Sedoheptulose 7-phosphate + D-Glyceraldehyde 3-phosphate <=> D-Erythrose 4-phosphate + D-Fructose 6-phosphate (R08575, EC 2.2.1.2). Catalysed by transaldolase: tal (AREALGSMS7_04613).
Step 8: D-Erythrose 4-phosphate + D-Xylulose 5-phosphate <=> D-Fructose 6-phosphate + D-Glyceraldehyde 3-phosphate. D-Fructose 6-phosphate + D-Glyceraldehyde 3-phosphate <=> D-Erythrose 4-phosphate + D-Xylulose 5-phosphate (R01067, EC 2.2.1.1). Catalysed by transketolase: tktB, AREALGSMS7_04919.
Step 9: D-Fructose 6-phosphate <=> alpha-D-Glucose 6-phosphate. alpha-D-Glucose 6-phosphate <=> D-Fructose 6-phosphate (R13199, EC 5.3.1.9). Catalysed by glucose-6-phosphate isomerase: pgi (AREALGSMS7_00984).
Step 10: alpha-D-Glucose 6-phosphate <=> beta-D-Glucose 6-phosphate (R02739, EC 5.3.1.9). Catalysed by glucose-6-phosphate isomerase: pgi.

Reaction sequence 3:
Step 1: alpha-D-Glucose <=> alpha-D-Glucose 6-phosphate. ATP + alpha-D-Glucose <=> ADP + alpha-D-Glucose 6-phosphate (R01786, EC 2.7.1.2). Catalysed by glucokinase: glk (AREALGSMS7_03564); glucokinase: glcK (AREALGSMS7_01744). Alternatively: Polyphosphate + alpha-D-Glucose <=> Polyphosphate + alpha-D-Glucose 6-phosphate (R02189, EC 2.7.1.63). Catalysed by polyphosphate glucokinase: ppgK (AREALGSMS7_02619).
Step 2: alpha-D-Glucose 6-phosphate <=> D-Fructose 6-phosphate. Reaction R13199 (pgi), as in step 9 of reaction sequence 2.
Step 3: D-Fructose 6-phosphate <=> D-Fructose 1,6-bisphosphate. ATP + D-Fructose 6-phosphate <=> ADP + D-Fructose 1,6-bisphosphate (R00756, EC 2.7.1.11). Catalysed by 6-phosphofructokinase 1: AREALGSMS7_00179, AREALGSMS7_02345; 6-phosphofructokinase 2: pfkB (AREALGSMS7_03565).
Step 4: D-Fructose 1,6-bisphosphate <=> Glycerone phosphate + D-Glyceraldehyde 3-phosphate (R01068, EC 4.1.2.13). Catalysed by fructose-bisphosphate aldolase, class II: fba (AREALGSMS7_02053), fbaA (AREALGSMS7_02535); fructose-bisphosphate aldolase, class I: fbaB (AREALGSMS7_02354).
Step 5: Glycerone phosphate <=> D-Glyceraldehyde 3-phosphate. D-Glyceraldehyde 3-phosphate <=> Glycerone phosphate (R01015, EC 5.3.1.1). Catalysed by triosephosphate isomerase (TIM): tpiA (AREALGSMS7_02947).
Step 6: D-Glyceraldehyde 3-phosphate <=> 3-Phospho-D-glyceroyl phosphate. D-Glyceraldehyde 3-phosphate + Orthophosphate + NAD+ <=> 3-Phospho-D-glyceroyl phosphate + NADH + H+ (R01061, EC 1.2.1.12, 1.2.1.59). Catalysed by glyceraldehyde 3-phosphate dehydrogenase (phosphorylating): gap1 (AREALGSMS7_00095), gapA (AREALGSMS7_00178), gap2 (AREALGSMS7_04682); glyceraldehyde-3-phosphate dehydrogenase (NAD(P)+) (phosphorylating): AREALGSMS7_02355. Alternatively: D-Glyceraldehyde 3-phosphate + Orthophosphate + NADP+ <=> 3-Phospho-D-glyceroyl phosphate + NADPH + H+ (R01063, EC 1.2.1.59). Catalysed by glyceraldehyde-3-phosphate dehydrogenase (NAD(P)+) (phosphorylating): AREALGSMS7_02355.
Step 7: 3-Phospho-D-glyceroyl phosphate <=> 3-Phospho-D-glycerate. ATP + 3-Phospho-D-glycerate <=> ADP + 3-Phospho-D-glyceroyl phosphate (R01512, EC 2.7.2.3). Catalysed by phosphoglycerate kinase: pgk (AREALGSMS7_01430).
Step 8: 3-Phospho-D-glycerate <=> 2-Phospho-D-glycerate. 2-Phospho-D-glycerate <=> 3-Phospho-D-glycerate (R01518, EC 5.4.2.12). Catalysed by 2,3-bisphosphoglycerate-independent phosphoglycerate mutase: gpmI (AREALGSMS7_00127).
Step 9: 2-Phospho-D-glycerate <=> Phosphoenolpyruvate. 2-Phospho-D-glycerate <=> Phosphoenolpyruvate + H2O (R00658, EC 4.2.1.11). Catalysed by enolase 1/2/3: eno (AREALGSMS7_00292).
Step 10: Phosphoenolpyruvate <=> Pyruvate. ATP + Pyruvate <=> ADP + Phosphoenolpyruvate (R00200, EC 2.7.1.40). Catalysed by pyruvate kinase: AREALGSMS7_01064, AREALGSMS7_02518.

Reaction sequence 4:
Step 1: Acetyl-CoA + Oxaloacetate <=> Citrate. Citrate + CoA <=> Acetyl-CoA + H2O + Oxaloacetate (R00351, EC 2.3.3.1). Catalysed by citrate synthase: gltA2 (AREALGSMS7_00290).
Step 2: Citrate <=> Isocitrate. Citrate <=> cis-Aconitate + H2O (R01325, EC 4.2.1.3). Catalysed by aconitate hydratase: citB (AREALGSMS7_03064), acn (AREALGSMS7_04938). Then: Isocitrate <=> cis-Aconitate + H2O (R01900, EC 4.2.1.3). Catalysed by aconitate hydratase: citB, acn. Alternatively: Citrate <=> Isocitrate (R01324, EC 4.2.1.3). Catalysed by aconitate hydratase: citB, acn.
Step 3: Isocitrate <=> 2-Oxoglutarate. Isocitrate + NADP+ <=> Oxalosuccinate + NADPH + H+ (R01899, EC 1.1.1.42). Catalysed by isocitrate dehydrogenase: icd (AREALGSMS7_04686). Then: Oxalosuccinate <=> 2-Oxoglutarate + CO2 (R00268, EC 1.1.1.42). Catalysed by isocitrate dehydrogenase: icd. Alternatively: Isocitrate + NADP+ <=> 2-Oxoglutarate + CO2 + NADPH + H+ (R00267, EC 1.1.1.42). Catalysed by isocitrate dehydrogenase: icd.
Step 4: 2-Oxoglutarate + Enzyme N6-(lipoyl)lysine => [Dihydrolipoyllysine-residue succinyltransferase] S-succinyldihydrolipoyllysine. 2-Oxoglutarate + Thiamin diphosphate <=> 3-Carboxy-1-hydroxypropyl-ThPP + CO2 (R00621, EC 1.2.4.2). Catalysed by 2-oxoglutarate dehydrogenase E1 component: sucA (AREALGSMS7_02208). Then: 3-Carboxy-1-hydroxypropyl-ThPP + Enzyme N6-(lipoyl)lysine <=> [Dihydrolipoyllysine-residue succinyltransferase] S-succinyldihydrolipoyllysine + Thiamin diphosphate (R03316, EC 1.2.4.2). Catalysed by 2-oxoglutarate dehydrogenase E1 component: sucA. Alternatively: 2-Oxoglutarate + Enzyme N6-(lipoyl)lysine <=> [Dihydrolipoyllysine-residue succinyltransferase] S-succinyldihydrolipoyllysine + CO2 (R01700, EC 1.2.4.2). Catalysed by 2-oxoglutarate dehydrogenase E1 component: sucA.
Step 5: [Dihydrolipoyllysine-residue succinyltransferase] S-succinyldihydrolipoyllysine => Succinyl-CoA + Enzyme N6-(dihydrolipoyl)lysine. Succinyl-CoA + Enzyme N6-(dihydrolipoyl)lysine <=> CoA + [Dihydrolipoyllysine-residue succinyltransferase] S-succinyldihydrolipoyllysine (R02570, EC 2.3.1.61). Catalysed by 2-oxoglutarate dehydrogenase E2 component (dihydrolipoamide succinyltransferase): sucB (AREALGSMS7_02209), odhB (AREALGSMS7_04958).
Step 6: Enzyme N6-(dihydrolipoyl)lysine <=> Enzyme N6-(lipoyl)lysine. Enzyme N6-(dihydrolipoyl)lysine + NAD+ <=> Enzyme N6-(lipoyl)lysine + NADH + H+ (R07618, EC 1.8.1.4). Catalysed by dihydrolipoyl dehydrogenase: lpdC (AREALGSMS7_02817), lpd (AREALGSMS7_04146).
Step 7: Succinyl-CoA <=> Succinate. ATP + Succinate + CoA <=> ADP + Orthophosphate + Succinyl-CoA (R00405, EC 6.2.1.5). Catalysed by succinyl-CoA synthetase alpha subunit: sucD (AREALGSMS7_04273); succinyl-CoA synthetase beta subunit: sucC (AREALGSMS7_03333).
Step 8: Succinate <=> Fumarate. Quinone + Succinate <=> Hydroquinone + Fumarate (R02164, EC 1.3.5.1). Catalysed by succinate dehydrogenase flavoprotein subunit: frdA (AREALGSMS7_01476); succinate dehydrogenase iron-sulfur subunit: frdB (AREALGSMS7_01474); succinate dehydrogenase cytochrome b subunit: AREALGSMS7_01477.
Step 9: Fumarate <=> (S)-Malate. (S)-Malate <=> Fumarate + H2O (R01082, EC 4.2.1.2). Catalysed by fumarate hydratase, class II: fumC (AREALGSMS7_03916).
Step 10: (S)-Malate <=> Oxaloacetate. (S)-Malate + NAD+ <=> Oxaloacetate + NADH + H+ (R00342, EC 1.1.1.37). Catalysed by malate dehydrogenase: mdh (AREALGSMS7_02646).

Reaction sequence 5:
Step 1: Pyruvate <=> (S)-2-Acetolactate. (S)-2-Acetolactate + CO2 <=> 2 Pyruvate (R00226, EC 2.2.1.6). Catalysed by acetolactate synthase I/II/III large subunit: ilvB (AREALGSMS7_04175); acetolactate synthase I/III small subunit: ilvH (AREALGSMS7_04176).
Step 2: (S)-2-Acetolactate <=> 3-Hydroxy-3-methyl-2-oxobutanoic acid (R05071, EC 1.1.1.86). Catalysed by ketol-acid reductoisomerase: ilvC (AREALGSMS7_04177).
Step 3: 3-Hydroxy-3-methyl-2-oxobutanoic acid => (R)-2,3-Dihydroxy-3-methylbutanoate. (R)-2,3-Dihydroxy-3-methylbutanoate + NADP+ <=> 3-Hydroxy-3-methyl-2-oxobutanoic acid + NADPH + H+ (R04440, EC 1.1.1.86). Catalysed by ketol-acid reductoisomerase: ilvC.
* Alternative to steps 2-3: (S)-2-Acetolactate => (R)-2,3-Dihydroxy-3-methylbutanoate. (R)-2,3-Dihydroxy-3-methylbutanoate + NADP+ <=> (S)-2-Acetolactate + NADPH + H+ (R04439, EC 1.1.1.86). Catalysed by ketol-acid reductoisomerase: ilvC.
Step 4: (R)-2,3-Dihydroxy-3-methylbutanoate <=> 3-Methyl-2-oxobutanoic acid. (R)-2,3-Dihydroxy-3-methylbutanoate <=> 3-Methyl-2-oxobutanoic acid + H2O (R04441, EC 4.2.1.9). Catalysed by dihydroxy-acid dehydratase: AREALGSMS7_04174.
Step 5: 3-Methyl-2-oxobutanoic acid <=> L-Valine. L-Valine + 2-Oxoglutarate <=> 3-Methyl-2-oxobutanoic acid + L-Glutamate (R01214, EC 2.6.1.42). Catalysed by branched-chain amino acid aminotransferase: ilvE (AREALGSMS7_00550), dat (AREALGSMS7_03834), ilvK (AREALGSMS7_04816).
Step 6: New starting compound: 2-Oxobutanoate <=> (S)-2-Aceto-2-hydroxybutanoate. Pyruvate + 2-Oxobutanoate <=> (S)-2-Aceto-2-hydroxybutanoate + CO2 (R08648, EC 2.2.1.6). Catalysed by acetolactate synthase I/II/III large subunit: ilvB; acetolactate synthase I/III small subunit: ilvH.
Step 7: (S)-2-Aceto-2-hydroxybutanoate <=> (R)-3-Hydroxy-3-methyl-2-oxopentanoate (R05069, EC 1.1.1.86). Catalysed by ketol-acid reductoisomerase: ilvC.
Step 8: (R)-3-Hydroxy-3-methyl-2-oxopentanoate => (R)-2,3-Dihydroxy-3-methylpentanoate. (R)-2,3-Dihydroxy-3-methylpentanoate + NADP+ <=> (R)-3-Hydroxy-3-methyl-2-oxopentanoate + NADPH + H+ (R05068, EC 1.1.1.86). Catalysed by ketol-acid reductoisomerase: ilvC.
Step 9: (R)-2,3-Dihydroxy-3-methylpentanoate <=> (S)-3-Methyl-2-oxopentanoic acid. (R)-2,3-Dihydroxy-3-methylpentanoate <=> (S)-3-Methyl-2-oxopentanoic acid + H2O (R05070, EC 4.2.1.9). Catalysed by dihydroxy-acid dehydratase: AREALGSMS7_04174.
Step 10: (S)-3-Methyl-2-oxopentanoic acid <=> L-Isoleucine. L-Isoleucine + 2-Oxoglutarate <=> (S)-3-Methyl-2-oxopentanoic acid + L-Glutamate (R02199, EC 2.6.1.42). Catalysed by branched-chain amino acid aminotransferase: ilvE, dat, ilvK.

Reaction sequence 6:
Step 1: 5-Phospho-alpha-D-ribose 1-diphosphate + L-Glutamine <=> 5-Phosphoribosylamine. 5-Phosphoribosylamine + Diphosphate + L-Glutamate <=> L-Glutamine + 5-Phospho-alpha-D-ribose 1-diphosphate + H2O (R01072, EC 2.4.2.14). Catalysed by amidophosphoribosyltransferase: purF (AREALGSMS7_01072).
Step 2: 5-Phosphoribosylamine <=> 5'-Phosphoribosylglycinamide. ATP + 5-Phosphoribosylamine + Glycine <=> ADP + Orthophosphate + 5'-Phosphoribosylglycinamide (R04144, EC 6.3.4.13). Catalysed by phosphoribosylamine---glycine ligase: AREALGSMS7_01407, AREALGSMS7_03275.
Step 3: 5'-Phosphoribosylglycinamide <=> 5'-Phosphoribosyl-N-formylglycinamide. 10-Formyltetrahydrofolate + 5'-Phosphoribosylglycinamide <=> Tetrahydrofolate + 5'-Phosphoribosyl-N-formylglycinamide (R04325, EC 2.1.2.2). Catalysed by phosphoribosylglycinamide formyltransferase 1: purN (AREALGSMS7_01069).
Step 4: 5'-Phosphoribosyl-N-formylglycinamide <=> 2-(Formamido)-N1-(5'-phosphoribosyl)acetamidine. ATP + 5'-Phosphoribosyl-N-formylglycinamide + L-Glutamine + H2O <=> ADP + Orthophosphate + 2-(Formamido)-N1-(5'-phosphoribosyl)acetamidine + L-Glutamate (R04463, EC 6.3.5.3). Catalysed by phosphoribosylformylglycinamidine synthase: purL (AREALGSMS7_04476).
Step 5: 2-(Formamido)-N1-(5'-phosphoribosyl)acetamidine <=> Aminoimidazole ribotide. ATP + 2-(Formamido)-N1-(5'-phosphoribosyl)acetamidine <=> ADP + Orthophosphate + Aminoimidazole ribotide (R04208, EC 6.3.3.1). Catalysed by phosphoribosylformylglycinamidine cyclo-ligase: purM (AREALGSMS7_04840).
Step 6: Aminoimidazole ribotide <=> 5-Carboxyamino-1-(5-phospho-D-ribosyl)imidazole. ATP + Aminoimidazole ribotide + HCO3- <=> ADP + Orthophosphate + 5-Carboxyamino-1-(5-phospho-D-ribosyl)imidazole (R07404, EC 6.3.4.18). Catalysed by 5-(carboxyamino)imidazole ribonucleotide synthase: purK (AREALGSMS7_00397).
Step 7: 5-Carboxyamino-1-(5-phospho-D-ribosyl)imidazole <=> 1-(5-Phospho-D-ribosyl)-5-amino-4-imidazolecarboxylate (R07405, EC 5.4.99.18). Catalysed by 5-(carboxyamino)imidazole ribonucleotide mutase: purE (AREALGSMS7_00398).
Step 8: 1-(5-Phospho-D-ribosyl)-5-amino-4-imidazolecarboxylate <=> 1-(5'-Phosphoribosyl)-5-amino-4-(N-succinocarboxamide)-imidazole. ATP + 1-(5-Phospho-D-ribosyl)-5-amino-4-imidazolecarboxylate + L-Aspartate <=> ADP + Orthophosphate + 1-(5'-Phosphoribosyl)-5-amino-4-(N-succinocarboxamide)-imidazole (R04591, EC 6.3.2.6). Catalysed by phosphoribosylaminoimidazole-succinocarboxamide synthase: purC (AREALGSMS7_03312).
Step 9: 1-(5'-Phosphoribosyl)-5-amino-4-(N-succinocarboxamide)-imidazole <=> 1-(5'-Phosphoribosyl)-5-amino-4-imidazolecarboxamide. 1-(5'-Phosphoribosyl)-5-amino-4-(N-succinocarboxamide)-imidazole <=> Fumarate + 1-(5'-Phosphoribosyl)-5-amino-4-imidazolecarboxamide (R04559, EC 4.3.2.2). Catalysed by adenylosuccinate lyase: purB (AREALGSMS7_04730).
Step 10: 1-(5'-Phosphoribosyl)-5-amino-4-imidazolecarboxamide <=> 1-(5'-Phosphoribosyl)-5-formamido-4-imidazolecarboxamide. 10-Formyltetrahydrofolate + 1-(5'-Phosphoribosyl)-5-amino-4-imidazolecarboxamide <=> Tetrahydrofolate + 1-(5'-Phosphoribosyl)-5-formamido-4-imidazolecarboxamide (R04560, EC 2.1.2.3). Catalysed by phosphoribosylaminoimidazolecarboxamide formyltransferase / IMP cyclohydrolase: purH (AREALGSMS7_00723).
Step 11: 1-(5'-Phosphoribosyl)-5-formamido-4-imidazolecarboxamide <=> IMP. IMP + H2O <=> 1-(5'-Phosphoribosyl)-5-formamido-4-imidazolecarboxamide (R01127, EC 3.5.4.10). Catalysed by phosphoribosylaminoimidazolecarboxamide formyltransferase / IMP cyclohydrolase: purH.

Reaction sequence 7:
Step 1: L-Glutamate <=> L-Glutamyl-tRNA(Glu). tRNA(Glu) + L-Glutamate + ATP <=> L-Glutamyl-tRNA(Glu) + Diphosphate + AMP (R05578, EC 6.1.1.17). Catalysed by glutamyl-tRNA synthetase: gltX (AREALGSMS7_01392).
Step 2: L-Glutamyl-tRNA(Glu) <=> (S)-4-Amino-5-oxopentanoate. L-Glutamyl-tRNA(Glu) + NADPH + H+ <=> (S)-4-Amino-5-oxopentanoate + tRNA(Glu) + NADP+ (R04109, EC 1.2.1.70). Catalysed by glutamyl-tRNA reductase: hemA (AREALGSMS7_01522).
Step 3: (S)-4-Amino-5-oxopentanoate <=> 5-Aminolevulinate. 5-Aminolevulinate <=> (S)-4-Amino-5-oxopentanoate (R02272, EC 5.4.3.8). Catalysed by glutamate-1-semialdehyde 2,1-aminomutase: hemL (AREALGSMS7_00520), kat (AREALGSMS7_01141).
Step 4: 5-Aminolevulinate <=> Porphobilinogen. 2 5-Aminolevulinate <=> Porphobilinogen + 2 H2O (R00036, EC 4.2.1.24). Catalysed by porphobilinogen synthase: hemB (AREALGSMS7_01513).
Step 5: Porphobilinogen <=> Hydroxymethylbilane. 4 Porphobilinogen + H2O <=> Hydroxymethylbilane + 4 Ammonia (R00084, EC 2.5.1.61). Catalysed by hydroxymethylbilane synthase: hemC (AREALGSMS7_01521).
Step 6: Hydroxymethylbilane <=> Uroporphyrinogen III. Hydroxymethylbilane <=> Uroporphyrinogen III + H2O (R03165, EC 4.2.1.75). Catalysed by uroporphyrinogen-III synthase: AREALGSMS7_00830, AREALGSMS7_01520.
Step 7: Uroporphyrinogen III <=> Coproporphyrinogen III. Uroporphyrinogen III <=> Coproporphyrinogen III + 4 CO2 (R03197, EC 4.1.1.37). Catalysed by uroporphyrinogen decarboxylase: hemE (AREALGSMS7_01519).

This pathway is Metabolic pathways - Arenibacter algicola.
KEGG pathway aalg01100
Class: Pathway map
